Pyrimidine metabolism in Bacteroides fragilis YCH46
Subsystem of Bacteroides fragilis YCH46 (ModelSEED/ProjectNotebooks), a genome-scale metabolic model of Bacteroides fragilis YCH46. It holds 46 reactions and 38 genes.
The model file names no subsystems; reactions are grouped by the subsystem or pathway that their identifiers have in BiGG, VMH, KEGG or MetaCyc, so a group may be only a fragment of its pathway.

1. ATP:nucleoside-diphosphate phosphatransferase (rxn00117), EC 2.7.4.6
   UDP + ATP <=> ADP + UTP  (cytosol)
   Genes: peg_4013

2. UTP:cytidine 5'-phosphotransferase (rxn00368), EC 2.7.1.48
   Cytidine + UTP <=> UDP + CMP  (cytosol)
   Genes: peg_4341 or peg_3535

3. Ribonucleotide reductase: UTP (rxn05236), EC 1.17.4.2
   trdrd + UTP => H2O + dUTP + trdox  (cytosol)
   Genes: peg_3746

4. ATP:nucleoside-diphosphate phosphatransferase (rxn01678), EC 2.7.4.6
   ATP + dUDP <=> ADP + dUTP  (cytosol)
   Genes: peg_4013

5. dUTP nucleotidohydrolase (rxn01519), EC 3.6.1.19, 3.6.1.23
   H2O + dUTP => dUMP + PPi  (cytosol)
   Genes: peg_187 or peg_1120

6. 5,10-Methylenetetrahydrofolate:dUMP C-methyltransferase (rxn01520), EC 2.1.1.45
   dUMP + 5-10-Methylenetetrahydrofolate => dTMP + Dihydrofolate  (cytosol)
   Genes: peg_3787

7. ATP:dTMP phosphotransferase (rxn01513), EC 2.7.4.12, 2.7.4.13, 2.7.4.9
   dTMP + ATP <=> ADP + dTDP  (cytosol)
   Genes: GAP

8. ATP:nucleoside-diphosphate phosphatransferase (rxn01512), EC 2.7.4.6
   ATP + dTDP <=> TTP + ADP  (cytosol)
   Genes: peg_4013

9. ATP:thymidine 5'-phosphotransferase (rxn01143), EC 2.7.1.21
   Thymidine + ATP <=> dTMP + ADP  (cytosol)
   Genes: peg_354

10. Thymidylate 5'-phosphohydrolase (rxn01145), EC 3.1.3.35, 3.1.3.5
   H2O + dTMP => H+ + Thymidine + Phosphate  (cytosol)
   Genes: peg_2687 or peg_2491 or peg_578 or peg_579

11. 5'-nucleotidase (dUMP) (rxn01521), EC 3.1.3.5
   dUMP + H2O => H+ + Deoxyuridine + Phosphate  (cytosol)
   Genes: peg_2687 or peg_602 or peg_2491 or peg_578 or peg_579

12. ATP:deoxyuridine 5'-phosphotransferase (rxn01518), EC 2.7.1.21
   Deoxyuridine + ATP <=> dUMP + ADP  (cytosol)
   Genes: peg_354

13. ATP:dTMP phosphotransferase (rxn01517), EC 2.7.4.4, 2.7.4.9
   dUMP + ATP <=> ADP + dUDP  (cytosol)
   Genes: peg_512

14. deoxyuridine:orthophosphate 2-deoxy-D-ribosyltransferase (rxn01799), EC 2.4.2.1, 2.4.2.23, 2.4.2.3
   H+ + Deoxyuridine + Phosphate <=> deoxyribose-1-phosphate + Uracil  (cytosol)
   Genes: peg_1265 or peg_2449

15. Uracil hydro-lyase (adding D-ribose 5-phosphate) (rxn00776), EC 3.2.-.-, 4.2.1.70
   Uracil + ribose-5-phosphate <=> H2O + Pseudouridine 5'-phosphate  (cytosol)
   Genes: peg_198 or peg_3551 or peg_1089 or peg_116 or peg_985

16. TRDR (rxn05289), EC 1.6.4.5, 1.8.1.9
   H+ + trdox + NADPH <=> NADP + trdrd  (cytosol)
   Genes: peg_1107

17. 2'-Deoxyuridine 5'-diphosphate:oxidized-thioredoxin (rxn06075), EC 1.17.4.1
   UDP + trdrd => H2O + dUDP + trdox  (cytosol)
   Genes: peg_3084 and peg_3085

18. 2'-Deoxycytidine diphosphate:oxidized-thioredoxin 2'-oxidoreductase (rxn06076), EC 1.17.4.1
   trdrd + CDP => H2O + dCDP + trdox  (cytosol)
   Genes: peg_3084 and peg_3085

19. ATP:nucleoside-diphosphate phosphatransferase (rxn01673), EC 2.7.4.6
   dCDP + ATP <=> dCTP + ADP  (cytosol)
   Genes: peg_4013

20. ATP:CMP phosphotransferase (rxn01219), EC 2.7.4.14, 2.7.4.25
   ATP + dCMP <=> dCDP + ADP  (cytosol)
   Genes: peg_3800 or peg_3856

21. Ribonucleotide reductase: CTP (rxn05235), EC 1.17.4.2
   trdrd + CTP => H2O + dCTP + trdox  (cytosol)
   Genes: peg_3746

22. UTP:ammonia ligase(ADP-forming) (rxn00410), EC 6.3.4.2
   ATP + UTP + NH3 <=> ADP + 2 H+ + CTP + Phosphate  (cytosol)
   Genes: peg_2969

23. ATP:nucleoside-diphosphate phosphatransferase (rxn00409), EC 2.7.4.6
   CDP + ATP <=> ADP + CTP  (cytosol)
   Genes: peg_4013

24. UTP:ammonia ligase(ADP-forming) (rxn00412), EC 6.3.4.2
   H2O + ATP + L-Glutamine + UTP => ADP + 2 H+ + L-Glutamate + CTP + Phosphate  (cytosol)
   Genes: peg_2969

25. Uridine triphosphate pyrophosphohydrolase (rxn00463), EC 3.6.1.19, 3.6.1.8
   H2O + UTP => PPi + UMP  (cytosol)
   Genes: peg_1120

26. GTP:uridine 5'-phosphotransferase (rxn00713), EC 2.7.1.48
   Uridine + GTP <=> UMP + GDP  (cytosol)
   Genes: peg_4341 or peg_3535

27. ITP:uridine 5'-phosphotransferase (rxn00715), EC 2.7.1.48
   Uridine + ITP <=> IDP + UMP  (cytosol)
   Genes: peg_4341 or peg_3535

28. ITP:cytidine 5'-phosphotransferase (rxn00707), EC 2.7.1.48
   Cytidine + ITP <=> IDP + CMP  (cytosol)
   Genes: peg_3800 or peg_3856

29. Uridine 5'-monophosphate phosphohydrolase (rxn00708), EC 3.1.3.5
   H2O + UMP => Uridine + H+ + Phosphate  (cytosol)
   Genes: peg_2687 or peg_2491 or peg_578 or peg_579

30. ATP:uridine 5'-phosphotransferase (rxn00709), EC 2.7.1.48
   Uridine + ATP <=> ADP + UMP  (cytosol)
   Genes: peg_4341 or peg_3535

31. ATP:nucleoside-phosphate phosphotransferase (rxn00119), EC 2.7.4.14, 2.7.4.22, 2.7.4.4
   UMP + ATP <=> UDP + ADP  (cytosol)
   Genes: peg_512

32. 2',3'-Cyclic UMP 3'-nucleotidohydrolase (rxn02522), EC 3.1.4.16
   H2O + 2',3'-Cyclic UMP => 3'-UMP  (cytosol)
   Genes: peg_2687 or peg_2491

33. 2',3'-Cyclic CMP 3'-nucleotidohydrolase (rxn02762), EC 3.1.4.16
   H2O + 2',3'-Cyclic CMP => 3'-CMP  (cytosol)
   Genes: peg_2687 or peg_2491

34. (S)-Dihydroorotate amidohydrolase (rxn01465), EC 3.5.2.3
   H2O + S-Dihydroorotate <=> H+ + N-Carbamoyl-L-aspartate  (cytosol)
   Genes: peg_2704

35. ATP:CMP phosphotransferase (rxn00364), EC 2.7.4.14, 2.7.4.25
   ATP + CMP <=> ADP + CDP  (cytosol)
   Genes: peg_3800 or peg_3856

36. Cytidine-5'-monophosphate phosphohydrolase (rxn00363), EC 3.1.3.5, 3.1.3.91
   H2O + CMP => H+ + Cytidine + Phosphate  (cytosol)
   Genes: peg_2687 or peg_2491 or peg_578 or peg_579

37. ATP:cytidine 5'-phosphotransferase (rxn00365), EC 2.7.1.-, 2.7.1.213, 2.7.1.48
   Cytidine + ATP <=> ADP + CMP  (cytosol)
   Genes: peg_4341 or peg_3535

38. GTP:cytidine 5'-phosphotransferase (rxn00369), EC 2.7.1.-, 2.7.1.48
   Cytidine + GTP <=> GDP + CMP  (cytosol)
   Genes: peg_4341 or peg_3535

39. Cytidine aminohydrolase (rxn01368), EC 3.5.4.5
   H2O + H+ + Cytidine => Uridine + NH3  (cytosol)
   Genes: peg_2634

40. 2'-Deoxycytidine 5'-monophosphate phosphohydrolase (rxn01218), EC 3.1.3.-, 3.1.3.5
   H2O + dCMP => Deoxycytidine + H+ + Phosphate  (cytosol)
   Genes: peg_2687 or peg_2491 or peg_578 or peg_579

41. Deoxycytidine aminohydrolase (rxn01800), EC 3.5.4.14, 3.5.4.5
   H2O + Deoxycytidine + H+ => Deoxyuridine + NH3  (cytosol)
   Genes: peg_2634

42. Carbon-dioxide:L-glutamine amido-ligase (ADP-forming, (rxn00414), EC 6.3.5.5
   H2O + 2 ATP + H2CO3 + L-Glutamine => Carbamoylphosphate + 2 ADP + H+ + L-Glutamate + Phosphate  (cytosol)
   Genes: peg_4030

43. Carbamoyl-phosphate:L-aspartate carbamoyltransferase (rxn01018), EC 2.1.3.2
   Carbamoylphosphate + L-Aspartate => 2 H+ + N-Carbamoyl-L-aspartate + Phosphate  (cytosol)
   Genes: peg_1926 and peg_1925

44. (S)-Dihydroorotate:oxygen oxidoreductase (rxn01360), EC 1.3.3.1, 1.3.98.1
   O2 + S-Dihydroorotate => H2O2 + Orotate  (cytosol)
   Genes: peg_2243 or peg_1817 or peg_2244

45. Orotidine-5'-phosphate:pyrophosphate phosphoribosyltransferase (rxn01362), EC 2.4.2.10
   PRPP + Orotate => PPi + Orotidylic acid  (cytosol)
   Genes: peg_333

46. Orotidine-5'-phosphate carboxy-lyase (rxn00710), EC 4.1.1.23
   Orotidylic acid + H+ => UMP + CO2  (cytosol)
   Genes: peg_813

Genes: peg_2634, peg_813, peg_4341, peg_3535, peg_2687, peg_2491, peg_578, peg_579, peg_3800, peg_3856, peg_3084, peg_3085, peg_198, peg_3551, peg_1089, peg_116, peg_985, peg_1926, peg_1925, peg_4013, peg_512, peg_2704, peg_1107, peg_3746, peg_3787, peg_602, GAP, peg_354, peg_187, peg_1120, peg_2969, peg_4030, peg_333, peg_2243, peg_1817, peg_2244, peg_1265, peg_2449